Protein export - Arthrobacter sp. YC-RL1
KEGG pathway ary03060
Organism: Arthrobacter sp. YC-RL1 (Prokaryotes > Bacteria > Actinomycetota > Arthrobacter)
Projected from a reference pathway through KEGG orthologs, so not all of it need apply to this organism.
Class: Genetic Information Processing > Folding, sorting and degradation

Genes
* ATC04_06220: preprotein translocase subunit SecY [K03076]
* ATC04_06020: preprotein translocase subunit SecE [K03073]
* ATC04_08220: preprotein translocase subunit SecG [K03075]
* ATC04_09135: preprotein translocase subunit SecD [K03072]
* ATC04_09140: preprotein translocase subunit SecF [K03074]
* ATC04_09130: hypothetical protein [K03210]
* ATC04_00665: preprotein translocase YidC [K03217]
* ATC04_07235: preprotein translocase subunit SecA [K03070; EC 7.4.2.8]
* ATC04_10470: signal recognition particle [K03106; EC 3.6.5.4]
* ATC04_10510: signal recognition particle-docking protein FtsY [K03110]
* ATC04_09645: preprotein translocase [K03116]
* ATC04_06855: preprotein translocase subunit TatA [K03117]
* ATC04_09640: preprotein translocase subunit TatC [K03118]
* ATC04_10350: S26 family signal peptidase [K03100; EC 3.4.21.89]
* ATC04_10365: S26 family signal peptidase [K03100; EC 3.4.21.89]
* ATC04_07385: signal peptidase II [K03101; EC 3.4.23.36]
* ATC04_02945: hypothetical protein [K13280; EC 3.4.21.89]
* ATC04_02960: hypothetical protein [K13280; EC 3.4.21.89]
